# Nucleotide metabolism - Tetragenococcus osmophilus
KEGG pathway too01232
Organism: Tetragenococcus osmophilus (Prokaryotes > Bacteria > Bacilli > Tetragenococcus)
The steps and any description are KEGG's general ones. This genome's genes are matched to them by orthology.
Class: Pathway map

Deoxyribonucleotide biosynthesis, ADP/GDP/CDP/UDP => dATP/dGTP/dCTP/dUTP (module M00053, complete in this genome)
(1) ADP => dADP. dADP + Thioredoxin disulfide + H2O <=> Thioredoxin + ADP (R02017, EC 1.17.4.1). Catalysed by ribonucleoside-diphosphate reductase alpha chain: C7K38_00835, C7K38_08845; ribonucleoside-diphosphate reductase beta chain: C7K38_00830.
(2) dADP <=> dATP. ATP + dADP <=> ADP + dATP (R01137, EC 2.7.4.6). Catalysed by nucleoside-diphosphate kinase: C7K38_04155.
(3) New starting compound: GDP => dGDP. dGDP + Thioredoxin disulfide + H2O <=> GDP + Thioredoxin (R02019, EC 1.17.4.1). Catalysed by ribonucleoside-diphosphate reductase alpha chain: C7K38_00835, C7K38_08845; ribonucleoside-diphosphate reductase beta chain: C7K38_00830.
(4) dGDP <=> dGTP. ATP + dGDP <=> ADP + dGTP (R01857, EC 2.7.4.6). Catalysed by nucleoside-diphosphate kinase: C7K38_04155.
(5) New starting compound: CDP => dCDP. dCDP + Thioredoxin disulfide + H2O <=> Thioredoxin + CDP (R02024, EC 1.17.4.1). Catalysed by ribonucleoside-diphosphate reductase alpha chain: C7K38_00835, C7K38_08845; ribonucleoside-diphosphate reductase beta chain: C7K38_00830.
(6) dCDP <=> dCTP. ATP + dCDP <=> ADP + dCTP (R02326, EC 2.7.4.6). Catalysed by nucleoside-diphosphate kinase: C7K38_04155.
(7) New starting compound: UDP <=> dUDP. dUDP + Thioredoxin disulfide + H2O <=> Thioredoxin + UDP (R02018, EC 1.17.4.1). Catalysed by ribonucleoside-diphosphate reductase alpha chain: C7K38_00835, C7K38_08845; ribonucleoside-diphosphate reductase beta chain: C7K38_00830.
(8) dUDP <=> dUTP. ATP + dUDP <=> ADP + dUTP (R02331, EC 2.7.4.6). Catalysed by nucleoside-diphosphate kinase: C7K38_04155.

Pyrimidine deoxyribonucleotide biosynthesis, UDP => dTTP (module M00938, complete in this genome)
(1) UDP <=> dUDP. Reaction R02018 (C7K38_00835, C7K38_08845, C7K38_00830), as in step 7 of module M00053.
(2) dUDP <=> dUTP. Reaction R02331 (C7K38_04155), as in step 8 of module M00053.
(3) dUTP => dUMP. dUTP + H2O <=> dUMP + Diphosphate (R02100, EC 3.6.1.23). Catalysed by dUTP diphosphatase: C7K38_04290.
(4) dUMP => dTMP. dUMP + 5,10-Methylenetetrahydrofolate <=> Dihydrofolate + dTMP (R02101, EC 2.1.1.45). Catalysed by thymidylate synthase: C7K38_10450.
(5) dTMP => dTDP. ATP + dTMP <=> ADP + dTDP (R02094, EC 2.7.4.9). Catalysed by dTMP kinase: C7K38_07050.
(6) dTDP <=> dTTP. ATP + dTDP <=> ADP + dTTP (R02093, EC 2.7.4.6). Catalysed by nucleoside-diphosphate kinase: C7K38_04155.

Guanine ribonucleotide biosynthesis, IMP => GDP,GTP (module M00050, complete in this genome)
(1) IMP => Xanthosine 5'-phosphate. IMP + NAD+ + H2O <=> Xanthosine 5'-phosphate + NADH + H+ (R01130, EC 1.1.1.205). Catalysed by IMP dehydrogenase: C7K38_04550.
(2) Xanthosine 5'-phosphate => GMP. ATP + Xanthosine 5'-phosphate + Ammonia <=> AMP + Diphosphate + GMP (R01230, EC 6.3.5.2). Catalysed by GMP synthase (glutamine-hydrolysing): C7K38_05455. Alternatively: ATP + Xanthosine 5'-phosphate + L-Glutamine + H2O <=> AMP + Diphosphate + GMP + L-Glutamate (R01231, EC 6.3.5.2). Catalysed by GMP synthase (glutamine-hydrolysing): C7K38_05455.
(3) GMP <=> GDP. ATP + GMP <=> ADP + GDP (R00332, EC 2.7.4.8). Catalysed by guanylate kinase: C7K38_04100.
(4) GDP <=> GTP. ATP + GDP <=> ADP + GTP (R00330, EC 2.7.4.6). Catalysed by nucleoside-diphosphate kinase: C7K38_04155.

Pyrimidine ribonucleotide biosynthesis, UMP => UDP/UTP,CDP/CTP (module M00052, complete in this genome)
(1) UMP <=> UDP. ATP + UMP <=> ADP + UDP (R00158, EC 2.7.4.22). Catalysed by uridylate kinase: C7K38_08250.
(2) UDP <=> UTP. ATP + UDP <=> ADP + UTP (R00156, EC 2.7.4.6). Catalysed by nucleoside-diphosphate kinase: C7K38_04155.
(3) UTP => CTP. ATP + UTP + Ammonia <=> ADP + Orthophosphate + CTP (R00571, EC 6.3.4.2). Catalysed by CTP synthase: C7K38_01125. Alternatively: ATP + UTP + L-Glutamine + H2O <=> ADP + Orthophosphate + CTP + L-Glutamate (R00573, EC 6.3.4.2). Catalysed by CTP synthase: C7K38_01125.
(4) CTP <=> CDP. ATP + CDP <=> ADP + CTP (R00570, EC 2.7.4.6). Catalysed by nucleoside-diphosphate kinase: C7K38_04155.

Adenine ribonucleotide biosynthesis, IMP => ADP,ATP (module M00049, complete in this genome)
(1) IMP => N6-(1,2-Dicarboxyethyl)-AMP. GTP + IMP + L-Aspartate <=> GDP + Orthophosphate + N6-(1,2-Dicarboxyethyl)-AMP (R01135, EC 6.3.4.4). Catalysed by adenylosuccinate synthase: C7K38_04335.
(2) N6-(1,2-Dicarboxyethyl)-AMP => AMP. N6-(1,2-Dicarboxyethyl)-AMP <=> Fumarate + AMP (R01083, EC 4.3.2.2). Catalysed by adenylosuccinate lyase: C7K38_07905, C7K38_10195.
(3) AMP <=> ADP. ATP + AMP <=> 2 ADP (R00127, EC 2.7.4.3). Catalysed by adenylate kinase: C7K38_05690.
(4) ADP <=> ATP. ATP + NDP <=> ADP + Nucleoside triphosphate (R00331, EC 2.7.4.6). Catalysed by nucleoside-diphosphate kinase: C7K38_04155.

Further reactions
Inosine <=> Hypoxanthine. Inosine + Orthophosphate <=> Hypoxanthine + alpha-D-Ribose 1-phosphate (R01863, EC 2.4.2.1). Catalysed by purine-nucleoside phosphorylase: C7K38_05510; purine-nucleoside phosphorylase: deoD (C7K38_05515).
Guanosine <=> Guanine. Guanosine + Orthophosphate <=> Guanine + alpha-D-Ribose 1-phosphate (R02147, EC 2.4.2.1). Catalysed by purine-nucleoside phosphorylase: C7K38_05510; purine-nucleoside phosphorylase: deoD.
Adenine <=> AMP. AMP + Diphosphate <=> Adenine + 5-Phospho-alpha-D-ribose 1-diphosphate (R00190, EC 2.4.2.7). Catalysed by adenine phosphoribosyltransferase: C7K38_09225.
Hypoxanthine => IMP. IMP + Diphosphate <=> Hypoxanthine + 5-Phospho-alpha-D-ribose 1-diphosphate (R01132, EC 2.4.2.8). Catalysed by hypoxanthine phosphoribosyltransferase: hpt (C7K38_04940).
GMP => IMP. IMP + Ammonia + NADP+ <=> GMP + NADPH + H+ (R01134, EC 1.7.1.7). Catalysed by GMP reductase: guaC (C7K38_10185).
Deoxyguanosine <=> Guanine. Deoxyguanosine + Orthophosphate <=> Guanine + 2-Deoxy-D-ribose 1-phosphate (R01969, EC 2.4.2.1). Catalysed by purine-nucleoside phosphorylase: C7K38_05510; purine-nucleoside phosphorylase: deoD.
Guanine => GMP. GMP + Diphosphate <=> Guanine + 5-Phospho-alpha-D-ribose 1-diphosphate (R01229, EC 2.4.2.22, 2.4.2.8). Catalysed by hypoxanthine phosphoribosyltransferase: hpt; xanthine phosphoribosyltransferase: C7K38_10205.
dGMP <=> dGDP. ATP + dGMP <=> ADP + dGDP (R02090, EC 2.7.4.8). Catalysed by guanylate kinase: C7K38_04100.
Cytosine => Uracil. Cytosine + H2O <=> Uracil + Ammonia (R00974, EC 3.5.4.1). Catalysed by cytosine/creatinine deaminase: C7K38_01830.
Uracil => UMP. UMP + Diphosphate <=> Uracil + 5-Phospho-alpha-D-ribose 1-diphosphate (R00966, EC 2.4.2.9). Catalysed by uracil phosphoribosyltransferase: C7K38_03690; pyrimidine operon attenuation protein / uracil phosphoribosyltransferase: C7K38_09470.
Uridine => UMP. ATP + Uridine <=> ADP + UMP (R00964, EC 2.7.1.48). Catalysed by uridine kinase: C7K38_03660.
Uridine => UMP. GTP + Uridine <=> GDP + UMP (R00968, EC 2.7.1.48). Catalysed by uridine kinase: C7K38_03660.
Uridine <=> Uracil. Uridine + Orthophosphate <=> Uracil + alpha-D-Ribose 1-phosphate (R01876, EC 2.4.2.2). Catalysed by pyrimidine-nucleoside phosphorylase: deoA (C7K38_05475).
Cytidine => CMP. ATP + Cytidine <=> ADP + CMP (R00513, EC 2.7.1.48). Catalysed by uridine kinase: C7K38_03660.
CMP <=> CDP. ATP + CMP <=> ADP + CDP (R00512, EC 2.7.4.25). Catalysed by CMP/dCMP kinase: C7K38_08090.
Cytidine => CMP. GTP + Cytidine <=> GDP + CMP (R00517, EC 2.7.1.48). Catalysed by uridine kinase: C7K38_03660.
Cytidine => Uridine. Cytidine + H2O <=> Uridine + Ammonia (R01878, EC 3.5.4.5). Catalysed by cytidine deaminase: cdd (C7K38_05485).
Cytidine <=> Cytosine. Cytidine + Orthophosphate <=> Cytosine + alpha-D-Ribose 1-phosphate (R02296, EC 2.4.2.2). Catalysed by pyrimidine-nucleoside phosphorylase: deoA.
dCMP => dUMP. dCMP + H2O <=> dUMP + Ammonia (R01663, EC 3.5.4.12). Catalysed by dCMP deaminase: C7K38_09785.
dUMP => dUDP. ATP + dUMP <=> ADP + dUDP (R02098, EC 2.7.4.9). Catalysed by dTMP kinase: C7K38_07050.
Deoxyuridine => dUMP. ATP + Deoxyuridine <=> ADP + dUMP (R02099, EC 2.7.1.21). Catalysed by thymidine kinase: C7K38_03715.
dCMP <=> dCDP. ATP + dCMP <=> ADP + dCDP (R01665, EC 2.7.4.25). Catalysed by CMP/dCMP kinase: C7K38_08090.
Deoxycytidine => Deoxyuridine. Deoxycytidine + H2O <=> Deoxyuridine + Ammonia (R02485, EC 3.5.4.5). Catalysed by cytidine deaminase: cdd.
Thymidine => dTMP. ATP + Thymidine <=> ADP + dTMP (R01567, EC 2.7.1.21). Catalysed by thymidine kinase: C7K38_03715.
Thymidine <=> Thymine. Thymidine + Orthophosphate <=> Thymine + 2-Deoxy-D-ribose 1-phosphate (R01570, EC 2.4.2.2). Catalysed by pyrimidine-nucleoside phosphorylase: deoA.
Adenosine <=> Adenine. Adenosine + Orthophosphate <=> Adenine + alpha-D-Ribose 1-phosphate (R01561, EC 2.4.2.1). Catalysed by purine-nucleoside phosphorylase: C7K38_05510; purine-nucleoside phosphorylase: deoD.
Xanthine => Xanthosine 5'-phosphate. Xanthosine 5'-phosphate + Diphosphate <=> Xanthine + 5-Phospho-alpha-D-ribose 1-diphosphate (R02142, EC 2.4.2.22, 2.4.2.8). Catalysed by hypoxanthine phosphoribosyltransferase: hpt; xanthine phosphoribosyltransferase: C7K38_10205.
Xanthosine <=> Xanthine. Xanthosine + Orthophosphate <=> Xanthine + alpha-D-Ribose 1-phosphate (R02297, EC 2.4.2.1). Catalysed by purine-nucleoside phosphorylase: C7K38_05510; purine-nucleoside phosphorylase: deoD.
ATP => dATP. ATP + Formate <=> dATP + CO2 + H2O (R11634, EC 1.1.98.6). Catalysed by ribonucleoside-triphosphate reductase (formate): C7K38_07090.
GTP => dGTP. GTP + Formate <=> dGTP + CO2 + H2O (R11633, EC 1.1.98.6). Catalysed by ribonucleoside-triphosphate reductase (formate): C7K38_07090.
UTP => dUTP. UTP + Formate <=> dUTP + CO2 + H2O (R11635, EC 1.1.98.6). Catalysed by ribonucleoside-triphosphate reductase (formate): C7K38_07090.
CTP => dCTP. CTP + Formate <=> dCTP + CO2 + H2O (R11636, EC 1.1.98.6). Catalysed by ribonucleoside-triphosphate reductase (formate): C7K38_07090.
dIDP <=> dITP. ATP + dIDP <=> ADP + dITP (R03530, EC 2.7.4.6). Catalysed by nucleoside-diphosphate kinase: C7K38_04155.
Deoxyinosine <=> Hypoxanthine. Deoxyinosine + Orthophosphate <=> Hypoxanthine + 2-Deoxy-D-ribose 1-phosphate (R02748, EC 2.4.2.1). Catalysed by purine-nucleoside phosphorylase: C7K38_05510; purine-nucleoside phosphorylase: deoD.
IDP <=> ITP. ATP + IDP <=> ADP + ITP (R00722, EC 2.7.4.6). Catalysed by nucleoside-diphosphate kinase: C7K38_04155.
dAMP <=> dADP. ATP + dAMP <=> ADP + dADP (R01547, EC 2.7.4.3). Catalysed by adenylate kinase: C7K38_05690.
Deoxyadenosine <=> Adenine. Deoxyadenosine + Orthophosphate <=> Adenine + 2-Deoxy-D-ribose 1-phosphate (R02557, EC 2.4.2.1). Catalysed by purine-nucleoside phosphorylase: C7K38_05510; purine-nucleoside phosphorylase: deoD.

Modules complete in this genome
Adenine ribonucleotide biosynthesis, IMP => ADP,ATP (M00049)
Guanine ribonucleotide biosynthesis, IMP => GDP,GTP (M00050)
Pyrimidine ribonucleotide biosynthesis, UMP => UDP/UTP,CDP/CTP (M00052)
Deoxyribonucleotide biosynthesis, ADP/GDP/CDP/UDP => dATP/dGTP/dCTP/dUTP (M00053)
Pyrimidine deoxyribonucleotide biosynthesis, UDP => dTTP (M00938)
